Channel-type facilitator in an organism or community that the file does not name
Subsystem of SRR9220115.asm1 (Gibbons-Lab/2021_microbiome_course_data), a genome-scale metabolic model of an organism or community that the file does not name. It holds 3 reactions and 10 genes.
The model file names no subsystems; reactions are grouped by the subsystem or pathway that their identifiers have in BiGG, VMH, KEGG or MetaCyc, so a group may be only a fragment of its pathway.

1. Potassium transport out via proton antiport (Kt3r)
   H+ [extracellular space] + Potassium [cytosol] => H+ [cytosol] + Potassium [extracellular space]
   Genes: k141_99_1
   Rhea 29467, 29468; MetaNetX MNXR100939

2. Nitrite transport, extracellular (NARK)
   Nitrite [cytosol] <=> Nitrite [extracellular space]
   Genes: k141_150_30 or k141_35_5 or k141_77_12 or k141_79_42 or k141_79_61
   Rhea 28983, 28984; MetaNetX MNXR101912

3. Cation Diffusion Facilitator (Cdf) Tcdb:2.A.4.2.3 (r2465_1)
   Zinc [extracellular space] => Zinc [cytosol]
   Genes: k141_101_16 or k141_67_50 or k141_68_34 or k141_98_12